One subsystem of Generated by homology with MetaCyc database (JunGeng/Microbiota-D3), a genome-scale metabolic model of Parabacteroides merdae ATCC 43184: 3 reactions and 4 genes.

- acetyl-CoA + a [BCCP dimer]-N6-carboxybiotinyl-L-lysine => malonyl-CoA + a [BCCP dimer]-N6-biotinyl-L-lysine in the system. acetyl-CoA carboxyltransferase;acetyl-CoA carboxylase;acetyl-CoA carboxytransferase;acetyl/propionyl-coa carboxylase alpha chain;Biotin carboxylase;acetyl CoA carboxytransferase (EC 2.1.3.15), encoded by DY317_RS16290.
- Acyl carrier protein + malonyl-CoA => CoA + Malonyl-acyl-carrierprotein- in the system. malonyl CoA-acyl carrier protein transacylase;[acyl-carrier-protein] S-malonyltransferase;[acp] S-malonyltransferase;malonyl-CoA:ACP transacylase;[acyl-carrier protein] S-malonyltransferase;malonyl CoA-acyl carrier protein transacylase, mitochondrial;malonyl-CoA:[acyl-carrier protein] S-malonyltransferase (EC 2.3.1.86, 2.3.1.85, 2.3.1.39), encoded by fabD.
- acetyl-CoA + Malonyl-acyl-carrierprotein- + H+ => Acetoacetyl-ACP + CO2 + CoA in the system. acetoacyl-[acp] synthase;beta-ketoacyl-ACP synthase;beta-ketoacyl-[acp] synthase;beta-ketoacyl-[acyl-carrier-protein] synthase (EC 2.3.1.180), encoded by DY317_RS12380 or DY317_RS04640.

Subsystem: fatty acid biosynthesis initiation I